Transport, Outer Membrane Porin in Escherichia coli (genome 562.13747) (part 1 of 2)
Subsystem of BiGGr 562_13747, a genome-scale metabolic model of Escherichia coli (genome 562.13747). It holds 268 reactions and 9 genes.
The model file names no subsystems; reactions are grouped by the subsystem or pathway that their identifiers have in BiGG, VMH, KEGG or MetaCyc, so a group may be only a fragment of its pathway.

1. meso-2,6-Diaminoheptanedioate transport via diffusion (extracellular to periplasm)
   meso-2,6-diaminopimelic acid dizwitterion [extracellular space] <=> meso-2,6-diaminopimelic acid dizwitterion [periplasm]
   Genes: DBMFNDLI_00555 or DBMFNDLI_04391 or DBMFNDLI_05025 or DBMFNDLI_03878

2. 3-hydroxycinnamic acid transport via diffusion (extracellular to periplasm)
   trans-3-coumarate [extracellular space] <=> trans-3-coumarate [periplasm]
   Genes: DBMFNDLI_00555 or DBMFNDLI_04391 or DBMFNDLI_05025 or DBMFNDLI_03878

3. 3-(3-hydroxyphenyl)propionate transport via diffusion (extracellular to periplasm)
   3-(3-hydroxyphenyl)propanoate [extracellular space] <=> 3-(3-hydroxyphenyl)propanoate [periplasm]
   Genes: DBMFNDLI_04391 or DBMFNDLI_05025 or DBMFNDLI_03878 or DBMFNDLI_00555

4. Acetate transport via diffusion (extracellular to periplasm)
   acetate [extracellular space] <=> acetate [periplasm]
   Genes: DBMFNDLI_00555 or DBMFNDLI_04391 or DBMFNDLI_05025 or DBMFNDLI_03878

5. acetaldehyde transport via diffusion (extracellular to periplasm)
   acetaldehyde [extracellular space] <=> acetaldehyde [periplasm]
   Genes: DBMFNDLI_00555 or DBMFNDLI_04391 or DBMFNDLI_05025 or DBMFNDLI_03878

6. N-acetyl-D-mannosamine transport via diffusion (extracellular to periplasm)
   N-acetyl-D-mannosamine [extracellular space] <=> N-acetyl-D-mannosamine [periplasm]
   Genes: DBMFNDLI_03878 or DBMFNDLI_00555 or DBMFNDLI_04391 or DBMFNDLI_05025

7. L-glutamate transport via diffusion (extracellular to periplasm)
   L-glutamate(1-) [extracellular space] <=> L-glutamate(1-) [periplasm]
   Genes: DBMFNDLI_00555 or DBMFNDLI_04391 or DBMFNDLI_05025 or DBMFNDLI_03878

8. Glycine transport via diffusion (extracellular to periplasm)
   glycine [extracellular space] <=> glycine [periplasm]
   Genes: DBMFNDLI_00555 or DBMFNDLI_04391 or DBMFNDLI_05025 or DBMFNDLI_03878

9. Glyceraldehyde transport via diffusion (extracellular to periplasm)
   D-glyceraldehyde [extracellular space] <=> D-glyceraldehyde [periplasm]
   Genes: DBMFNDLI_00555 or DBMFNDLI_04391 or DBMFNDLI_05025 or DBMFNDLI_03878

10. Glycine betaine transport via diffusion (extracellular to periplasm)
   glycine betaine [extracellular space] <=> glycine betaine [periplasm]
   Genes: DBMFNDLI_00555 or DBMFNDLI_04391 or DBMFNDLI_05025 or DBMFNDLI_03878

11. glycerol transport via diffusion (extracellular to periplasm)
   glycerol [extracellular space] <=> glycerol [periplasm]
   Genes: DBMFNDLI_00555 or DBMFNDLI_04391 or DBMFNDLI_05025 or DBMFNDLI_03878

12. Glycerol-3-phosphate transport via diffusion (extracellular to periplasm)
   sn-glycerol 3-phosphate(2-) [extracellular space] <=> sn-glycerol 3-phosphate(2-) [periplasm]
   Genes: DBMFNDLI_00555 or DBMFNDLI_04391 or DBMFNDLI_05025 or DBMFNDLI_03878

13. glycolate transport via diffusion (extracellular to periplasm)
   glycolate [extracellular space] <=> glycolate [periplasm]
   Genes: DBMFNDLI_00555 or DBMFNDLI_04391 or DBMFNDLI_05025 or DBMFNDLI_03878

14. GTP transport via diffusion (extracellular to periplasm)
   GTP(4-) [extracellular space] <=> GTP(4-) [periplasm]
   Genes: DBMFNDLI_05025 or DBMFNDLI_03878 or DBMFNDLI_00555 or DBMFNDLI_04391

15. proton transport via diffusion (extracellular to periplasm)
   hydron [extracellular space] <=> hydron [periplasm]
   Genes: DBMFNDLI_00555 or DBMFNDLI_04391 or DBMFNDLI_05025 or DBMFNDLI_03878

16. hydrogen transport via diffusion (extracellular to periplasm)
   dihydrogen [extracellular space] <=> dihydrogen [periplasm]
   Genes: DBMFNDLI_00555 or DBMFNDLI_04391 or DBMFNDLI_05025 or DBMFNDLI_03878

17. H2O transport via diffusion (extracellular to periplasm)
   H2O [extracellular space] <=> H2O [periplasm]
   Genes: DBMFNDLI_01428 or DBMFNDLI_04922 or DBMFNDLI_04419 or DBMFNDLI_03878 or DBMFNDLI_00555 or DBMFNDLI_05025 or DBMFNDLI_04391

18. 1,5-Diaminopentane transport via diffusion (extracellular to periplasm)
   cadaverine(2+) [extracellular space] <=> cadaverine(2+) [periplasm]
   Genes: DBMFNDLI_00555 or DBMFNDLI_04391 or DBMFNDLI_05025 or DBMFNDLI_03878

19. (S)-Propane-1,2-diol transport via diffusion (extracellular to periplasm)
   (S)-propane-1,2-diol [extracellular space] <=> (S)-propane-1,2-diol [periplasm]
   Genes: DBMFNDLI_00555 or DBMFNDLI_04391 or DBMFNDLI_05025 or DBMFNDLI_03878

20. 2-dehydro-3-deoxy-D-gluconate transport via diffusion (extracellular to periplasm)
   2-dehydro-3-deoxy-D-gluconate [extracellular space] <=> 2-dehydro-3-deoxy-D-gluconate [periplasm]
   Genes: DBMFNDLI_00555 or DBMFNDLI_04391 or DBMFNDLI_05025 or DBMFNDLI_03878

21. D-galacturonate transport via diffusion (extracellular to periplasm)
   aldehydo-D-galacturonate [extracellular space] <=> aldehydo-D-galacturonate [periplasm]
   Genes: DBMFNDLI_00555 or DBMFNDLI_04391 or DBMFNDLI_05025 or DBMFNDLI_03878

22. D-galactose transport via diffusion (extracellular to periplasm)
   alpha-D-galactose [extracellular space] <=> alpha-D-galactose [periplasm]
   Genes: DBMFNDLI_00555 or DBMFNDLI_04391 or DBMFNDLI_05025 or DBMFNDLI_03878

23. D-galactarte transport via diffusion (extracellular to periplasm)
   galactarate(2-) [extracellular space] <=> galactarate(2-) [periplasm]
   Genes: DBMFNDLI_00555 or DBMFNDLI_04391 or DBMFNDLI_05025 or DBMFNDLI_03878

24. D-galactonate transport via diffusion (extracellular to periplasm)
   D-galactonate [extracellular space] <=> D-galactonate [periplasm]
   Genes: DBMFNDLI_00555 or DBMFNDLI_04391 or DBMFNDLI_05025 or DBMFNDLI_03878

25. Galactitol transport via diffusion (extracellular to periplasm)
   galactitol [extracellular space] <=> galactitol [periplasm]
   Genes: DBMFNDLI_00555 or DBMFNDLI_04391 or DBMFNDLI_05025 or DBMFNDLI_03878

26. D-glucosamine transport via diffusion (extracellular to periplasm)
   2-ammonio-2-deoxy-D-glucopyranose [extracellular space] <=> 2-ammonio-2-deoxy-D-glucopyranose [periplasm]
   Genes: DBMFNDLI_00555 or DBMFNDLI_04391 or DBMFNDLI_05025 or DBMFNDLI_03878

27. gamma-butyrobetaine transport via diffusion (extracellular to periplasm)
   4-(trimethylammonio)butanoate [extracellular space] <=> 4-(trimethylammonio)butanoate [periplasm]
   Genes: DBMFNDLI_00555 or DBMFNDLI_04391 or DBMFNDLI_05025 or DBMFNDLI_03878

28. Indole transport via diffusion (extracellular to periplasm)
   3H-indole [extracellular space] <=> 3H-indole [periplasm]
   Genes: DBMFNDLI_00555 or DBMFNDLI_04391 or DBMFNDLI_05025 or DBMFNDLI_03878

29. L-lactate transport via diffusion (extracellular to periplasm)
   (S)-lactate [extracellular space] <=> (S)-lactate [periplasm]
   Genes: DBMFNDLI_04391 or DBMFNDLI_05025 or DBMFNDLI_03878 or DBMFNDLI_00555

30. L-histidine transport via diffusion (extracellular to periplasm)
   L-histidine zwitterion [extracellular space] <=> L-histidine zwitterion [periplasm]
   Genes: DBMFNDLI_00555 or DBMFNDLI_04391 or DBMFNDLI_05025 or DBMFNDLI_03878

31. Hexanoate transport via diffusion (extracellular to periplasm)
   hexanoate [extracellular space] <=> hexanoate [periplasm]
   Genes: DBMFNDLI_00555 or DBMFNDLI_04391 or DBMFNDLI_05025 or DBMFNDLI_03878

32. Hypoxanthine transport via diffusion (extracellular to periplasm)
   hypoxanthine [extracellular space] <=> hypoxanthine [periplasm]
   Genes: DBMFNDLI_03878 or DBMFNDLI_00555 or DBMFNDLI_04391 or DBMFNDLI_05025

33. L-idonate transport via diffusion (extracellular to periplasm)
   L-idonate [extracellular space] <=> L-idonate [periplasm]
   Genes: DBMFNDLI_00555 or DBMFNDLI_04391 or DBMFNDLI_05025 or DBMFNDLI_03878

34. L-isoleucine transport via diffusion (extracellular to periplasm)
   L-isoleucine zwitterion [extracellular space] <=> L-isoleucine zwitterion [periplasm]
   Genes: DBMFNDLI_00555 or DBMFNDLI_04391 or DBMFNDLI_05025 or DBMFNDLI_03878

35. inositol transport via diffusion (extracellular to periplasm)
   myo-inositol [extracellular space] <=> myo-inositol [periplasm]
   Genes: DBMFNDLI_00555 or DBMFNDLI_04391 or DBMFNDLI_05025 or DBMFNDLI_03878

36. potassium transport via diffusion (extracellular to periplasm)
   potassium(1+) [extracellular space] <=> potassium(1+) [periplasm]
   Genes: DBMFNDLI_00555 or DBMFNDLI_04391 or DBMFNDLI_05025 or DBMFNDLI_03878

37. D-glucarate transport via diffusion (extracellular to periplasm)
   D-glucarate(2-) [extracellular space] <=> D-glucarate(2-) [periplasm]
   Genes: DBMFNDLI_00555 or DBMFNDLI_04391 or DBMFNDLI_05025 or DBMFNDLI_03878

38. D-gluconate transport via diffusion (extracellular to periplasm)
   D-gluconate [extracellular space] <=> D-gluconate [periplasm]
   Genes: DBMFNDLI_00555 or DBMFNDLI_04391 or DBMFNDLI_05025 or DBMFNDLI_03878

39. D-glucuronat transport via diffusion (extracellular to periplasm)
   D-glucopyranuronate [extracellular space] <=> D-glucopyranuronate [periplasm]
   Genes: DBMFNDLI_00555 or DBMFNDLI_04391 or DBMFNDLI_05025 or DBMFNDLI_03878

40. L-glutamine transport via diffusion (extracellular to periplasm)
   L-glutamine [extracellular space] <=> L-glutamine [periplasm]
   Genes: DBMFNDLI_04391 or DBMFNDLI_05025 or DBMFNDLI_03878 or DBMFNDLI_00555

41. oxygen transport via diffusion (extracellular to periplasm)
   dioxygen [extracellular space] <=> dioxygen [periplasm]
   Genes: DBMFNDLI_00555 or DBMFNDLI_04391 or DBMFNDLI_05025 or DBMFNDLI_03878

42. Octanoate transport via diffusion (extracellular to periplasm)
   octanoate [extracellular space] <=> octanoate [periplasm]
   Genes: DBMFNDLI_00555 or DBMFNDLI_04391 or DBMFNDLI_05025 or DBMFNDLI_03878

43. D-lactate transport via diffusion (extracellular to periplasm)
   (R)-lactate [extracellular space] <=> (R)-lactate [periplasm]
   Genes: DBMFNDLI_00555 or DBMFNDLI_04391 or DBMFNDLI_05025 or DBMFNDLI_03878

44. ornithine transport via diffusion (extracellular to periplasm)
   L-ornithinium(1+) [extracellular space] <=> L-ornithinium(1+) [periplasm]
   Genes: DBMFNDLI_00555 or DBMFNDLI_04391 or DBMFNDLI_05025 or DBMFNDLI_03878

45. fructoselysine transporter via diffusion (extracellular)
   fructosyllysine(1+) [extracellular space] <=> fructosyllysine(1+) [periplasm]
   Genes: DBMFNDLI_00555 or DBMFNDLI_04391 or DBMFNDLI_05025 or DBMFNDLI_03878

46. glucose transport via diffusion (extracellular to periplasm)
   D-glucopyranose [extracellular space] => D-glucopyranose [periplasm]
   Genes: DBMFNDLI_01250

47. L-aspartate transport via diffusion (extracellular to periplasm)
   L-aspartate(1-) [extracellular space] <=> L-aspartate(1-) [periplasm]
   Genes: DBMFNDLI_00555 or DBMFNDLI_04391 or DBMFNDLI_05025 or DBMFNDLI_03878

48. L-phenylalanine transport via diffusion (extracellular to periplasm)
   L-phenylalanine zwitterion [extracellular space] <=> L-phenylalanine zwitterion [periplasm]
   Genes: DBMFNDLI_00555 or DBMFNDLI_04391 or DBMFNDLI_05025 or DBMFNDLI_03878

49. phosphate transport via diffusion (extracellular to periplasm)
   phosphate [extracellular space] <=> phosphate [periplasm]
   Genes: DBMFNDLI_00555 or DBMFNDLI_04391 or DBMFNDLI_05025 or DBMFNDLI_03878

50. L-rhamnose transport via diffusion (extracellular to periplasm)
   L-rhamnopyranose [extracellular space] <=> L-rhamnopyranose [periplasm]
   Genes: DBMFNDLI_00555 or DBMFNDLI_03878 or DBMFNDLI_04391 or DBMFNDLI_05025

51. Lactose transport via diffusion (extracellular to periplasm)
   lactose [extracellular space] <=> lactose [periplasm]
   Genes: DBMFNDLI_00555 or DBMFNDLI_04391 or DBMFNDLI_05025 or DBMFNDLI_03878

52. L-leucine transport via diffusion (extracellular to periplasm)
   L-leucine zwitterion [extracellular space] <=> L-leucine zwitterion [periplasm]
   Genes: DBMFNDLI_00555 or DBMFNDLI_04391 or DBMFNDLI_05025 or DBMFNDLI_03878

53. L-lysine transport via diffusion (extracellular to periplasm)
   L-lysinium(1+) [extracellular space] <=> L-lysinium(1+) [periplasm]
   Genes: DBMFNDLI_00555 or DBMFNDLI_04391 or DBMFNDLI_05025 or DBMFNDLI_03878

54. L-Lyxose transport via diffusion (extracellular to periplasm)
   L-lyxopyranose [extracellular space] <=> L-lyxopyranose [periplasm]
   Genes: DBMFNDLI_00555 or DBMFNDLI_04391 or DBMFNDLI_05025 or DBMFNDLI_03878

55. D-mannose transport via diffusion (extracellular to periplasm)
   D-mannopyranose [extracellular space] <=> D-mannopyranose [periplasm]
   Genes: DBMFNDLI_00555 or DBMFNDLI_04391 or DBMFNDLI_05025 or DBMFNDLI_03878

56. Mannose 6-phosphate transport via diffusion (extracellular to periplasm)
   alpha-D-mannose 6-phosphate(2-) [extracellular space] <=> alpha-D-mannose 6-phosphate(2-) [periplasm]
   Genes: DBMFNDLI_03878 or DBMFNDLI_00555 or DBMFNDLI_04391 or DBMFNDLI_05025

57. melibiose transport via diffusion (extracellular to periplasm)
   melibiose [extracellular space] <=> melibiose [periplasm]
   Genes: DBMFNDLI_00555 or DBMFNDLI_04391 or DBMFNDLI_05025 or DBMFNDLI_03878

58. Dimethyl sulfoxide transport via diffusion (extracellular to periplasm)
   dimethyl sulfoxide [extracellular space] <=> dimethyl sulfoxide [periplasm]
   Genes: DBMFNDLI_00555 or DBMFNDLI_04391 or DBMFNDLI_05025 or DBMFNDLI_03878

59. D-fructose transport via diffusion (extracellular to periplasm)
   beta-D-fructofuranose [extracellular space] <=> beta-D-fructofuranose [periplasm]
   Genes: DBMFNDLI_00555 or DBMFNDLI_04391 or DBMFNDLI_05025 or DBMFNDLI_03878

60. L-fucose transport via diffusion (extracellular to periplasm)
   alpha-L-fucose [extracellular space] <=> alpha-L-fucose [periplasm]
   Genes: DBMFNDLI_00555 or DBMFNDLI_04391 or DBMFNDLI_05025 or DBMFNDLI_03878

61. Fumarate transport via diffusion (extracellular to periplasm)
   fumarate(2-) [extracellular space] <=> fumarate(2-) [periplasm]
   Genes: DBMFNDLI_00555 or DBMFNDLI_04391 or DBMFNDLI_05025 or DBMFNDLI_03878

62. iron (II) transport via diffusion (extracellular to periplasm)
   iron(2+) [extracellular space] <=> iron(2+) [periplasm]
   Genes: DBMFNDLI_05025 or DBMFNDLI_03878 or DBMFNDLI_00555 or DBMFNDLI_04391

63. NMN transport via diffusion (extracellular to periplasm)
   NMN(-) [extracellular space] <=> NMN(-) [periplasm]
   Genes: DBMFNDLI_00555 or DBMFNDLI_04391 or DBMFNDLI_05025 or DBMFNDLI_03878

64. nitrite transport via diffusion (extracellular to periplasm)
   nitrite [extracellular space] <=> nitrite [periplasm]
   Genes: DBMFNDLI_00555 or DBMFNDLI_04391 or DBMFNDLI_05025 or DBMFNDLI_03878

65. 23cAMP transport via diffusion (extracellular to periplasm)
   2',3'-cyclic AMP(1-) [extracellular space] <=> 2',3'-cyclic AMP(1-) [periplasm]
   Genes: DBMFNDLI_00555 or DBMFNDLI_04391 or DBMFNDLI_05025 or DBMFNDLI_03878

66. 23cCMP transport via diffusion (extracellular to periplasm)
   2',3'-cyclic CMP(1-) [extracellular space] <=> 2',3'-cyclic CMP(1-) [periplasm]
   Genes: DBMFNDLI_00555 or DBMFNDLI_04391 or DBMFNDLI_05025 or DBMFNDLI_03878

67. 23cUMP transport via diffusion (extracellular to periplasm)
   2',3'-cyclic UMP(1-) [extracellular space] <=> 2',3'-cyclic UMP(1-) [periplasm]
   Genes: DBMFNDLI_00555 or DBMFNDLI_04391 or DBMFNDLI_05025 or DBMFNDLI_03878

68. 23cGMP transport via diffusion (extracellular to periplasm)
   2',3'-cyclic GMP(1-) [extracellular space] <=> 2',3'-cyclic GMP(1-) [periplasm]
   Genes: DBMFNDLI_00555 or DBMFNDLI_04391 or DBMFNDLI_05025 or DBMFNDLI_03878

69. 3AMP transport via diffusion (extracellular to periplasm)
   3'-AMP(2-) [extracellular space] <=> 3'-AMP(2-) [periplasm]
   Genes: DBMFNDLI_00555 or DBMFNDLI_04391 or DBMFNDLI_05025 or DBMFNDLI_03878

70. 3CMP transport via diffusion (extracellular to periplasm)
   3'-CMP(2-) [extracellular space] <=> 3'-CMP(2-) [periplasm]
   Genes: DBMFNDLI_00555 or DBMFNDLI_04391 or DBMFNDLI_05025 or DBMFNDLI_03878

71. GDP transport via diffusion (extracellular to periplasm)
   GDP(3-) [extracellular space] <=> GDP(3-) [periplasm]
   Genes: DBMFNDLI_04391 or DBMFNDLI_05025 or DBMFNDLI_03878 or DBMFNDLI_00555

72. Trimethylamine transport via diffusion (extracellular to periplasm)
   trimethylammonium [extracellular space] <=> trimethylammonium [periplasm]
   Genes: DBMFNDLI_00555 or DBMFNDLI_04391 or DBMFNDLI_05025 or DBMFNDLI_03878

73. Trimethylamine N-oxide transport via diffusion (extracellular to periplasm)
   trimethylamine N-oxide [extracellular space] <=> trimethylamine N-oxide [periplasm]
   Genes: DBMFNDLI_00555 or DBMFNDLI_04391 or DBMFNDLI_05025 or DBMFNDLI_03878

74. trehalose transport via diffusion (extracellular to periplasm)
   alpha,alpha-trehalose [extracellular space] <=> alpha,alpha-trehalose [periplasm]
   Genes: DBMFNDLI_00555 or DBMFNDLI_04391 or DBMFNDLI_05025 or DBMFNDLI_03878

75. L-tryptophan transport via diffusion (extracellular to periplasm)
   L-tryptophan zwitterion [extracellular space] <=> L-tryptophan zwitterion [periplasm]
   Genes: DBMFNDLI_00555 or DBMFNDLI_04391 or DBMFNDLI_05025 or DBMFNDLI_03878

76. Pantothenate transport via diffusion (extracellular to periplasm)
   (R)-pantothenate [extracellular space] <=> (R)-pantothenate [periplasm]
   Genes: DBMFNDLI_00555 or DBMFNDLI_04391 or DBMFNDLI_05025 or DBMFNDLI_03878

77. L-tyrosine transport via diffusion (extracellular to periplasm)
   L-tyrosine [extracellular space] <=> L-tyrosine [periplasm]
   Genes: DBMFNDLI_00555 or DBMFNDLI_04391 or DBMFNDLI_05025 or DBMFNDLI_03878

78. uracil transport via diffusion (extracellular to periplasm)
   uracil [extracellular space] <=> uracil [periplasm]
   Genes: DBMFNDLI_00555 or DBMFNDLI_04391 or DBMFNDLI_05025 or DBMFNDLI_03878

79. Urea transport via diffusion (extracellular to periplasm)
   carbamimidic acid [extracellular space] <=> carbamimidic acid [periplasm]
   Genes: DBMFNDLI_00555 or DBMFNDLI_04391 or DBMFNDLI_05025 or DBMFNDLI_03878

80. ethanesulfonate transport via diffusion (extracellular to periplasm)
   ethanesulfonate [extracellular space] <=> ethanesulfonate [periplasm]
   Genes: DBMFNDLI_00555 or DBMFNDLI_04391 or DBMFNDLI_05025 or DBMFNDLI_03878

81. butanesulfonate transport via diffusion (extracellular to periplasm)
   butane-1-sulfonate [extracellular space] <=> butane-1-sulfonate [periplasm]
   Genes: DBMFNDLI_00555 or DBMFNDLI_04391 or DBMFNDLI_05025 or DBMFNDLI_03878

82. lipoate transport via diffusion (extracellular to periplasm)
   (R)-lipoic acid [extracellular space] <=> (R)-lipoic acid [periplasm]
   Genes: DBMFNDLI_05025 or DBMFNDLI_03878 or DBMFNDLI_04391 or DBMFNDLI_00555

83. L-valine transport via diffusion (extracellular to periplasm)
   L-valine zwitterion [extracellular space] <=> L-valine zwitterion [periplasm]
   Genes: DBMFNDLI_00555 or DBMFNDLI_04391 or DBMFNDLI_05025 or DBMFNDLI_03878

84. xanthine transport via diffusion (extracellular to periplasm)
   7H-xanthine [extracellular space] <=> 7H-xanthine [periplasm]
   Genes: DBMFNDLI_00555 or DBMFNDLI_04391 or DBMFNDLI_05025 or DBMFNDLI_03878

85. D-xylose transport via diffusion (extracellular to periplasm)
   D-xylopyranose [extracellular space] <=> D-xylopyranose [periplasm]
   Genes: DBMFNDLI_00555 or DBMFNDLI_04391 or DBMFNDLI_05025 or DBMFNDLI_03878

86. 3-phenylpropionate transport via diffusion (extracellular to periplasm)
   3-phenylpropionate [extracellular space] <=> 3-phenylpropionate [periplasm]
   Genes: DBMFNDLI_00555 or DBMFNDLI_04391 or DBMFNDLI_05025 or DBMFNDLI_03878

87. 4-aminobutyrate transport via diffusion (extracellular to periplasm)
   gamma-aminobutyric acid [extracellular space] <=> gamma-aminobutyric acid [periplasm]
   Genes: DBMFNDLI_00555 or DBMFNDLI_04391 or DBMFNDLI_05025 or DBMFNDLI_03878

88. Phosphonate transport via diffusion (extracellular to periplasm)
   hydrogenphosphite [extracellular space] <=> hydrogenphosphite [periplasm]
   Genes: DBMFNDLI_00555 or DBMFNDLI_04391 or DBMFNDLI_05025 or DBMFNDLI_03878

89. beta D-galactose transport via diffusion (extracellular to periplasm)
   beta-D-galactose [extracellular space] <=> beta-D-galactose [periplasm]
   Genes: DBMFNDLI_03878 or DBMFNDLI_00555 or DBMFNDLI_04391 or DBMFNDLI_05025

90. putrescine transport via diffusion (extracellular to periplasm)
   1,4-butanediammonium [extracellular space] <=> 1,4-butanediammonium [periplasm]
   Genes: DBMFNDLI_00555 or DBMFNDLI_04391 or DBMFNDLI_05025 or DBMFNDLI_03878

91. pyruvate transport via diffusion (extracellular to periplasm)
   pyruvate [extracellular space] <=> pyruvate [periplasm]
   Genes: DBMFNDLI_00555 or DBMFNDLI_04391 or DBMFNDLI_05025 or DBMFNDLI_03878

92. sulfoaceate transport via diffusion (extracellular to periplasm)
   sulfonatoacetate [extracellular space] <=> sulfonatoacetate [periplasm]
   Genes: DBMFNDLI_05025 or DBMFNDLI_03878 or DBMFNDLI_00555 or DBMFNDLI_04391

93. D-serine transport via diffusion (extracellular to periplasm)
   D-serine [extracellular space] <=> D-serine [periplasm]
   Genes: DBMFNDLI_00555 or DBMFNDLI_04391 or DBMFNDLI_05025 or DBMFNDLI_03878

94. L-serine transport via diffusion (extracellular to periplasm)
   L-serine [extracellular space] <=> L-serine [periplasm]
   Genes: DBMFNDLI_00555 or DBMFNDLI_04391 or DBMFNDLI_05025 or DBMFNDLI_03878

95. nitric oxide transport via diffusion (extracellular to periplasm)
   nitric oxide [extracellular space] <=> nitric oxide [periplasm]
   Genes: DBMFNDLI_00555 or DBMFNDLI_04391 or DBMFNDLI_05025 or DBMFNDLI_03878

96. nitrious oxide transport via diffusion (extracellular to periplasm)
   dinitrogen oxide [extracellular space] <=> dinitrogen oxide [periplasm]
   Genes: DBMFNDLI_00555 or DBMFNDLI_04391 or DBMFNDLI_05025 or DBMFNDLI_03878

97. phenethylamine transport via diffusion (extracellular to periplasm)
   2-phenylethanaminium [extracellular space] <=> 2-phenylethanaminium [periplasm]
   Genes: DBMFNDLI_00555 or DBMFNDLI_04391 or DBMFNDLI_05025 or DBMFNDLI_03878

98. phenethylacetaldehyde transport via diffusion (extracellular to periplasm)
   phenylacetaldehyde [extracellular space] <=> phenylacetaldehyde [periplasm]
   Genes: DBMFNDLI_00555 or DBMFNDLI_04391 or DBMFNDLI_05025 or DBMFNDLI_03878

99. N-acetyl-D-galactosamine 1-phosphate transport via diffusion (extracellular to periplasm)
   N-acetyl-alpha-D-galactosamine 1-phosphate(2-) [extracellular space] <=> N-acetyl-alpha-D-galactosamine 1-phosphate(2-) [periplasm]
   Genes: DBMFNDLI_00555 or DBMFNDLI_04391 or DBMFNDLI_05025 or DBMFNDLI_03878

100. N-acetyl-D-galactosamine transport via diffusion (extracellular to periplasm)
   N-acetyl-alpha-D-galactosamine [extracellular space] <=> N-acetyl-alpha-D-galactosamine [periplasm]
   Genes: DBMFNDLI_00555 or DBMFNDLI_04391 or DBMFNDLI_05025 or DBMFNDLI_03878

101. D-glucuronate 1-phosphate transport via diffusion (extracellular to periplasm)
   1-phosphonato-alpha-D-glucuronate(3-) [extracellular space] <=> 1-phosphonato-alpha-D-glucuronate(3-) [periplasm]
   Genes: DBMFNDLI_00555 or DBMFNDLI_04391 or DBMFNDLI_05025 or DBMFNDLI_03878

102. UDP-D-glucuronate transport via diffusion (extracellular to periplasm)
   UDP-alpha-D-glucuronate(3-) [extracellular space] <=> UDP-alpha-D-glucuronate(3-) [periplasm]
   Genes: DBMFNDLI_00555 or DBMFNDLI_04391 or DBMFNDLI_05025 or DBMFNDLI_03878

103. isethionate transport via diffusion (extracellular to periplasm)
   isethionate [extracellular space] <=> isethionate [periplasm]
   Genes: DBMFNDLI_00555 or DBMFNDLI_04391 or DBMFNDLI_05025 or DBMFNDLI_03878

104. UDPglucose transport via diffusion (extracellular to periplasm)
   UDP-alpha-D-glucose(2-) [extracellular space] <=> UDP-alpha-D-glucose(2-) [periplasm]
   Genes: DBMFNDLI_00555 or DBMFNDLI_04391 or DBMFNDLI_05025 or DBMFNDLI_03878

105. UDPgalactose transport via diffusion (extracellular to periplasm)
   UDP-alpha-D-galactose(2-) [extracellular space] <=> UDP-alpha-D-galactose(2-) [periplasm]
   Genes: DBMFNDLI_04391 or DBMFNDLI_05025 or DBMFNDLI_03878 or DBMFNDLI_00555

106. N-acetyl-D-glucosamine 1-phosphate transport via diffusion (extracellular to periplasm)
   N-acetyl-alpha-D-glucosamine 1-phosphate(2-) [extracellular space] <=> N-acetyl-alpha-D-glucosamine 1-phosphate(2-) [periplasm]
   Genes: DBMFNDLI_00555 or DBMFNDLI_04391 or DBMFNDLI_05025 or DBMFNDLI_03878

107. UDP-N-acetyl-D-glucosamine transport via diffusion (extracellular to periplasm)
   UDP-N-acetyl-alpha-D-glucosamine(2-) [extracellular space] <=> UDP-N-acetyl-alpha-D-glucosamine(2-) [periplasm]
   Genes: DBMFNDLI_00555 or DBMFNDLI_04391 or DBMFNDLI_05025 or DBMFNDLI_03878

108. UDP-N-acetyl-D-galactosamine transport via diffusion (extracellular to periplasm)
   UDP-N-acetyl-alpha-D-galactosamine(2-) [extracellular space] <=> UDP-N-acetyl-alpha-D-galactosamine(2-) [periplasm]
   Genes: DBMFNDLI_00555 or DBMFNDLI_04391 or DBMFNDLI_05025 or DBMFNDLI_03878

109. Cyanide transport via diffusion (extracellular to periplasm)
   hydrogen cyanide [extracellular space] <=> hydrogen cyanide [periplasm]
   Genes: DBMFNDLI_00555 or DBMFNDLI_04391 or DBMFNDLI_05025 or DBMFNDLI_03878

110. sulfite transport via diffusion (extracellular to periplasm)
   sulfite [extracellular space] <=> sulfite [periplasm]
   Genes: DBMFNDLI_00555 or DBMFNDLI_04391 or DBMFNDLI_05025 or DBMFNDLI_03878

111. Thiocyanate transport via diffusion (extracellular to periplasm)
   thiocyanate [extracellular space] <=> thiocyanate [periplasm]
   Genes: DBMFNDLI_00555 or DBMFNDLI_04391 or DBMFNDLI_05025 or DBMFNDLI_03878

112. L-methionine S-oxide diffusion (extracellular)
   L-methionine (S)-S-oxide [extracellular space] <=> L-methionine (S)-S-oxide [periplasm]
   Genes: DBMFNDLI_00555 or DBMFNDLI_04391 or DBMFNDLI_05025 or DBMFNDLI_03878

113. L-methionine R-oxide diffusion (extracellular)
   L-methionine (R)-S-oxide [extracellular space] <=> L-methionine (R)-S-oxide [periplasm]
   Genes: DBMFNDLI_00555 or DBMFNDLI_04391 or DBMFNDLI_05025 or DBMFNDLI_03878

114. 3UMP transport via diffusion (extracellular to periplasm)
   3'-UMP(2-) [extracellular space] <=> 3'-UMP(2-) [periplasm]
   Genes: DBMFNDLI_00555 or DBMFNDLI_04391 or DBMFNDLI_05025 or DBMFNDLI_03878

115. methanesulfonate transport via diffusion (extracellular to periplasm)
   methanesulfonate [extracellular space] <=> methanesulfonate [periplasm]
   Genes: DBMFNDLI_00555 or DBMFNDLI_04391 or DBMFNDLI_05025 or DBMFNDLI_03878

116. 3GMP transport via diffusion (extracellular to periplasm)
   guanosine 3'-monophosphate(2-) [extracellular space] <=> guanosine 3'-monophosphate(2-) [periplasm]
   Genes: DBMFNDLI_00555 or DBMFNDLI_04391 or DBMFNDLI_05025 or DBMFNDLI_03878

117. sulfate transport via diffusion (extracellular to periplasm)
   sulfate [extracellular space] <=> sulfate [periplasm]
   Genes: DBMFNDLI_00555 or DBMFNDLI_04391 or DBMFNDLI_05025 or DBMFNDLI_03878

118. dopamine transport via diffusion (extracellular to periplasm)
   dopaminium(1+) [extracellular space] <=> dopaminium(1+) [periplasm]
   Genes: DBMFNDLI_00555 or DBMFNDLI_04391 or DBMFNDLI_05025 or DBMFNDLI_03878

119. 4-hydroxyphenylacetaldehyde transport via diffusion (extracellular to periplasm)
   (4-hydroxyphenyl)acetaldehyde [extracellular space] <=> (4-hydroxyphenyl)acetaldehyde [periplasm]
   Genes: DBMFNDLI_00555 or DBMFNDLI_04391 or DBMFNDLI_05025 or DBMFNDLI_03878

120. spermidine transport via diffusion (extracellular to periplasm)
   spermidine(3+) [extracellular space] <=> spermidine(3+) [periplasm]
   Genes: DBMFNDLI_03878 or DBMFNDLI_00555 or DBMFNDLI_04391 or DBMFNDLI_05025

121. ethanolamine transport via diffusion (extracellular)
   ethanolaminium(1+) [extracellular space] <=> ethanolaminium(1+) [periplasm]
   Genes: DBMFNDLI_00555 or DBMFNDLI_04391 or DBMFNDLI_05025 or DBMFNDLI_03878

122. glycerophosphserine transport via diffusion (extracellular to periplasm)
   sn-glycero-3-phosphoserine(1-) [extracellular space] <=> sn-glycero-3-phosphoserine(1-) [periplasm]
   Genes: DBMFNDLI_00555 or DBMFNDLI_04391 or DBMFNDLI_05025 or DBMFNDLI_03878

123. succinate transport via diffusion (extracellular to periplasm)
   succinate(2-) [extracellular space] <=> succinate(2-) [periplasm]
   Genes: DBMFNDLI_00555 or DBMFNDLI_04391 or DBMFNDLI_05025 or DBMFNDLI_03878

124. sucrose transport transport via diffusion (extracellular to periplasm)
   sucrose [extracellular space] <=> sucrose [periplasm]
   Genes: DBMFNDLI_00555 or DBMFNDLI_04391 or DBMFNDLI_05025 or DBMFNDLI_03878

125. Glycerol-2-phosphate transport via diffusion (extracellular to periplasm)
   glycerol 2-phosphate(2-) [extracellular space] <=> glycerol 2-phosphate(2-) [periplasm]
   Genes: DBMFNDLI_00555 or DBMFNDLI_04391 or DBMFNDLI_05025 or DBMFNDLI_03878

126. phospho-L-serine transport via diffusion (extracellular to periplasm)
   O-phosphonato-L-serine(2-) [extracellular space] <=> O-phosphonato-L-serine(2-) [periplasm]
   Genes: DBMFNDLI_00555 or DBMFNDLI_04391 or DBMFNDLI_05025 or DBMFNDLI_03878

127. Tartrate transport via diffusion (extracellular to periplasm)
   L-tartrate(2-) [extracellular space] <=> L-tartrate(2-) [periplasm]
   Genes: DBMFNDLI_00555 or DBMFNDLI_04391 or DBMFNDLI_05025 or DBMFNDLI_03878

128. Ribose 5-phosphate transport via diffusion (extracellular to periplasm)
   D-ribofuranose 5-phosphate(2-) [extracellular space] <=> D-ribofuranose 5-phosphate(2-) [periplasm]
   Genes: DBMFNDLI_00555 or DBMFNDLI_04391 or DBMFNDLI_05025 or DBMFNDLI_03878

129. phospho-L-threonine transport via diffusion (extracellular to periplasm)
   O-phosphonato-L-threonine(2-) [extracellular space] <=> O-phosphonato-L-threonine(2-) [periplasm]
   Genes: DBMFNDLI_00555 or DBMFNDLI_04391 or DBMFNDLI_05025 or DBMFNDLI_03878

130. phopho-L-tyrosine transport via diffusion (extracellular to periplasm)
   O(4)-phosphonatotyrosine(2-) [extracellular space] <=> O(4)-phosphonatotyrosine(2-) [periplasm]
   Genes: DBMFNDLI_00555 or DBMFNDLI_04391 or DBMFNDLI_05025 or DBMFNDLI_03878

131. taurine transport via diffusion (extracellular to periplasm)
   taurine [extracellular space] <=> taurine [periplasm]
   Genes: DBMFNDLI_00555 or DBMFNDLI_04391 or DBMFNDLI_05025 or DBMFNDLI_03878

132. L-threonine transport via diffusion (extracellular to periplasm)
   L-threonine zwitterion [extracellular space] <=> L-threonine zwitterion [periplasm]
   Genes: DBMFNDLI_00555 or DBMFNDLI_04391 or DBMFNDLI_05025 or DBMFNDLI_03878

133. thymidine transport via diffusion (extracellular to periplasm)
   thymidine [extracellular space] <=> thymidine [periplasm]
   Genes: DBMFNDLI_00555 or DBMFNDLI_04391 or DBMFNDLI_05025 or DBMFNDLI_03878

134. citrate transport via diffusion (extracellular to periplasm)
   citrate(3-) [extracellular space] <=> citrate(3-) [periplasm]
   Genes: DBMFNDLI_00555 or DBMFNDLI_04391 or DBMFNDLI_05025 or DBMFNDLI_03878